Taurine and hypotaurine metabolism in Stenotrophomonas maltophilia EPM1
Subsystem of AGORA2 Stenotrophomonas maltophilia EPM1, a genome-scale metabolic model of Stenotrophomonas maltophilia EPM1, version 2.01. It holds 3 reactions and 4 genes.

- L-cysteate(1-) + H+ => CO2 + Taurine in the cytosol. 3-Sulfoalanine Carboxy-Lyase (EC 4.1.1.15, 4.1.1.29), encoded by WP_005414729.1.
- L-arginine + Taurine <=> Ornithine + Taurocyamine in the cytosol. L-arginine:taurine amidinotransferase, encoded by K7574_RS03740 [WP_005408155.1] or EPM1_RS17145.
- H2O + Hypotaurine + NAD+ <=> H+ + NADH + Taurine in the cytosol. Hypotaurine:NAD+ Oxidoreductase, encoded by WP_005414110.1.